Threonine and Homoserine Biosynthesis in Photorhabdus laumondii subsp. laumondii TTO1
Subsystem of Photorhabdus_luminescens_subsp._laumondii_TTO1_SEED_model (yw595/SEED), a genome-scale metabolic model of Photorhabdus laumondii subsp. laumondii TTO1. It holds 4 reactions and 5 genes.

1. L-Homoserine:NAD+ oxidoreductase (rxn01301), EC 1.1.1.3
   NAD + L-Homoserine <=> NADH + H+ + L-Aspartate4-semialdehyde  (cytosol)
   Genes: (peg.4538) or (peg.537)

2. O-Phospho-L-homoserine phospho-lyase (adding water) (rxn01069), EC 4.2.99.2
   H2O + O-Phospho-L-homoserine => Phosphate + H+ + L-Threonine  (cytosol)
   Genes: peg.539

3. ATP:L-aspartate 4-phosphotransferase (rxn00337), EC 2.7.2.4
   ATP + L-Aspartate + H+ <=> ADP + 4-Phospho-L-aspartate  (cytosol)
   Genes: (peg.4176) or (peg.4538) or (peg.537)

4. L-Aspartate-4-semialdehyde:NADP+ oxidoreductase (phosphorylating) (rxn01643), EC 1.2.1.11
   NADPH + 4-Phospho-L-aspartate => NADP + Phosphate + L-Aspartate4-semialdehyde  (cytosol)
   Genes: peg.7

Genes: peg.4538, peg.537, peg.539, peg.4176, peg.7